Nitrogen metabolism - Vibrio sp. sp1
KEGG pathway vip00910
Organism: Vibrio sp. sp1 (Prokaryotes > Bacteria > other Gammaproteobacteria > Vibrio)
Projected from a reference pathway through KEGG orthologs, so not all of it need apply to this organism.
Class: Metabolism > Energy metabolism

The biological process of the nitrogen cycle is a complex interplay among different microorganisms catalyzing different reactions, where nitrogen is found in various oxidation states ranging from +5 in nitrate to -3 in ammonia. The core nitrogen cycle involves four reduction pathways and two oxidation pathways. Nitrogen fixation is the process of reducing atmospheric molecular nitrogen to ammonia, a biologically useful reduced form incorporated into amino acids and other vital compounds. The ability of fixing atmospheric nitrogen by the nitrogenase enzyme complex is present in restricted prokaryotes (diazotrophs). The other reduction pathways are assimilatory nitrate reduction and dissimilatory nitrate reduction both for conversion to ammonia, and denitrification. Denitrification is a respiration in which nitrate or nitrite is reduced as a terminal electron acceptor under low oxygen or anoxic conditions, producing gaseous nitrogen compounds (N2, NO and N2O) to the atmosphere. The two oxidation pathways are nitrification and anaerobic ammonium oxidation (anammox). Nitrification is the oxidation of ammonia (NH3) with oxygen into nitrite followed by the oxidation of nitrite into nitrate. The first step is performed by ammonia-oxidizing microorganisms (e.g., Nitrosomonas and Nitrosococcus) and the second step by nitrite-oxidizing microorganisms (e.g., Nitrobacter). Anammox is a biochemical process of oxidizing ammonium (NH4+) into dinitrogen gas (N2) using nitrite as an electron acceptor. It occurs in the anammoxosome, a membrane bound compartment inside the cytoplasm, of anammox bacteria (e.g., Planctomycetes).

Dissimilatory nitrate reduction, nitrate => ammonia (module M00530, complete in this genome)
1) Nitrate => Nitrite. Nitrite + Acceptor + H2O <=> Nitrate + Reduced acceptor (R00798, EC 1.7.99.-). Catalysed by assimilatory nitrate reductase catalytic subunit: H9L11_20425; nitrate reductase (cytochrome): napA (H9L11_22910); nitrate reductase (cytochrome), electron transfer subunit: H9L11_22915. Alternatively: 2 Ferrocytochrome + Nitrate <=> 2 Ferricytochrome + Nitrite + H2O (R03071, EC 1.9.6.1). Catalysed by nitrate reductase (cytochrome): napA.
2) Nitrite => Ammonia. Ammonia + 3 NAD+ + 2 H2O <=> Nitrite + 3 NADH + 3 H+ (R00787, EC 1.7.1.15). Catalysed by nitrite reductase (NADH) large subunit: nirB (H9L11_20465), H9L11_20780; nitrite reductase (NADH) small subunit: nirD (H9L11_20470), nirD (H9L11_20785). Alternatively: Ammonia + 2 H2O + 6 Ferricytochrome c <=> Nitrite + 6 Ferrocytochrome c + 6 H+ (R05712, EC 1.7.2.2). Catalysed by nitrite reductase (cytochrome c-552): nrfA (H9L11_00855).

Further reactions
- Ammonia => L-Glutamine. ATP + L-Glutamate + Ammonia <=> ADP + Orthophosphate + L-Glutamine (R00253, EC 6.3.1.2). Catalysed by glutamine synthetase: glnA (H9L11_07415).
- L-Glutamate <=> Ammonia. L-Glutamate + NAD+ + H2O <=> 2-Oxoglutarate + Ammonia + NADH + H+ (R00243, EC 1.4.1.2). Catalysed by glutamate dehydrogenase: H9L11_15060.
- L-Glutamate <=> Ammonia. L-Glutamate + NADP+ + H2O <=> 2-Oxoglutarate + Ammonia + NADPH + H+ (R00248, EC 1.4.1.13, 1.4.1.4). Catalysed by glutamate dehydrogenase (NADP+): gdhA (H9L11_22135); glutamate synthase (NADPH) large chain: gltB (H9L11_09225), gltB (H9L11_09235); glutamate synthase (NADPH) small chain: H9L11_09220, H9L11_09230.
- L-Glutamine => L-Glutamate. 2 L-Glutamate + NADP+ <=> L-Glutamine + 2-Oxoglutarate + NADPH + H+ (R00114, EC 1.4.1.13). Catalysed by glutamate synthase (NADPH) large chain: gltB; glutamate synthase (NADPH) small chain: H9L11_09220, H9L11_09230.
- CO2 => HCO3-. HCO3- + H+ <=> CO2 + H2O (R10092, EC 4.2.1.1). Catalysed by carbonic anhydrase: can (H9L11_03625); carbonic anhydrase: H9L11_16145, H9L11_18405.
- Hydroxylamine => Ammonia. Ammonia + NAD+ + H2O <=> Hydroxylamine + NADH + H+ (R00143, EC 1.7.99.1). Catalysed by hydroxylamine reductase: hcp (H9L11_12870).
- 2-Nitropropane => Nitrite. Ethylnitronate + Oxygen + Reduced FMN <=> Acetaldehyde + Nitrite + FMN + H2O (R00025, EC 1.13.12.16). Catalysed by nitronate monooxygenase: H9L11_15795.

Other genes on the map
- H9L11_20450: ABC transporter substrate-binding protein [K15576]
- H9L11_20455: ABC transporter permease [K15577]
- H9L11_20460: ABC transporter ATP-binding protein [K15578; EC 7.3.2.4]

Modules complete in this genome
- Dissimilatory nitrate reduction, nitrate => ammonia (M00530)
